One subsystem of AGORA2 Acinetobacter junii SH205, a genome-scale metabolic model of Acinetobacter junii SH205, version 2.01: 19 reactions and 21 genes.

1. succinate dehyrdogenase, EC 1.3.99.1
   FADH2 + Ubiquinone-8 <=> FAD + Ubiquinol-8  (cytosol)
   Genes: 575587.3.peg.128 and 575587.3.peg.129 and 575587.3.peg.130 and 575587.3.peg.131
   MetaNetX MNXR84240

2. 3-Carboxy-1-hydroxypropyl-ThPP:lipoamide, EC 1.2.4.2
   3-Carboxy-1-hydroxypropyl-ThPP + lipoamide <=> S-Succinyldihydrolipoamide + Thiamine diphosphate  (cytosol)
   Genes: 575587.3.132_11.peg or 575587.3.133_12.peg or 575587.3.134_13.peg
   MetaNetX MNXR79613

3. 2-oxoglutarate dehydrogenase, EC 1.2.4.2
   2-Oxoglutarate + H+ + Thiamine diphosphate => 3-Carboxy-1-hydroxypropyl-ThPP + CO2  (cytosol)
   Genes: 575587.3.132_11.peg or 575587.3.133_12.peg or 575587.3.134_13.peg
   MetaNetX MNXR70375

4. aconitase (half-reaction A, Citrate hydro-lyase), EC 4.2.1.3
   Citrate <=> cis-Aconitate + H2O  (cytosol)
   Genes: (575587.3.peg.2592 and 575587.3.peg.667) or 575587.3.peg.667
   MetaNetX MNXR443

5. aconitase (half-reaction B, Isocitrate hydro-lyase), EC 4.2.1.3
   cis-Aconitate + H2O <=> Isocitrate  (cytosol)
   Genes: (575587.3.peg.2592 and 575587.3.peg.667) or 575587.3.peg.667
   MetaNetX MNXR30609

6. isocitrate dehydrogenase NAD, EC 1.1.1.41
   Isocitrate + NAD+ <=> 2-Oxoglutarate + CO2 + NADH  (cytosol)
   MetaNetX MNXR31728

7. Isocitrate Dehydrogenase (NADP), EC 1.1.1.42
   Isocitrate + NADP+ => 2-Oxoglutarate + CO2 + NADPH  (cytosol)
   Genes: 575587.3.274_10.peg or 575587.3.274_10.peg or 575587.3.277_7.peg

8. Isocitrate lyase, EC 4.1.3.1
   Isocitrate => glyoxylate + Succinate  (cytosol)
   Genes: 575587.3.1360_41.peg
   MetaNetX MNXR31733

9. succinate dehydrogenase
   FAD + Succinate => FADH2 + Fumarate  (cytosol)

10. fumarate reductase, EC 1.3.99.1
   Fumarate + Ubiquinol-8 => Ubiquinone-8 + Succinate  (cytosol)

11. succinate dehydrogenase (irreversible), EC 1.3.5.2
   Ubiquinone-8 + Succinate => Fumarate + Ubiquinol-8  (cytosol)
   Genes: 575587.3.128_29.peg or 575587.3.129_33.peg
   MetaNetX MNXR69008

12. Fumarase, EC 4.2.1.2
   Fumarate + H2O <=> L-malate  (cytosol)
   Genes: 575587.3.1824_34.peg or 575587.3.960_36.peg
   Rhea 12463; KEGG R01082; MetaNetX MNXR99705

13. Malate Dehydrogenase, EC 1.1.1.299, 1.1.1.37
   L-malate + NAD+ <=> H+ + NADH + Oxaloacetate  (cytosol)
   Genes: 575587.3.2531_38.peg
   Rhea 21435; KEGG R00342; MetaNetX MNXR101439

14. citrate synthase, EC 2.3.3.1, 2.3.3.16, 2.3.3.3
   Acetyl-CoA + H2O + Oxaloacetate => Citrate + CoA + H+  (cytosol)

15. Oxaloacetate synthase, reversible, EC 2.3.3.1, 2.3.3.3, 4.1.3.7
   Citrate + CoA + H+ <=> Acetyl-CoA + H2O + Oxaloacetate  (cytosol)
   Genes: 575587.3.127.peg
   MetaNetX MNXR1298

16. malic enzyme (NAD), EC 1.1.1.38
   L-malate + NAD+ => CO2 + NADH + Pyruvate  (cytosol)
   Genes: 575587.3.peg.2981
   MetaNetX MNXR3470

17. succinate dehydrogenase (irreversible) (menaquinone8)
   Menaquinone 8 + Succinate => Fumarate + Menaquinol 8  (cytosol)
   Genes: 575587.3.128_29.peg or 575587.3.129_33.peg

18. succinyl-CoA synthetase (ADP-forming), EC 6.2.1.5
   ATP + CoA + Succinate <=> ADP + phosphate + Succinyl-CoA  (cytosol)
   Genes: 575587.3.135_21.peg or 575587.3.136_20.peg
   MetaNetX MNXR4958

19. succinyl-CoA:enzyme N6-(dihydrolipoyl)lysine S-succinyltransferase, irreversible
   dihydrolipoamide + Succinyl-CoA => S-Succinyldihydrolipoamide + CoA  (cytosol)
   Genes: 575587.3.132_11.peg or 575587.3.133_12.peg or 575587.3.134_13.peg

Genes: 575587.3.132_11.peg, 575587.3.133_12.peg, 575587.3.134_13.peg, 575587.3.peg.2592, 575587.3.peg.667, 575587.3.1824_34.peg, 575587.3.960_36.peg, 575587.3.274_10.peg, 575587.3.277_7.peg, 575587.3.1360_41.peg, 575587.3.2531_38.peg, 575587.3.peg.2981, 575587.3.127.peg, 575587.3.peg.128, 575587.3.peg.129, 575587.3.peg.130, 575587.3.peg.131, 575587.3.128_29.peg, 575587.3.129_33.peg, 575587.3.135_21.peg, 575587.3.136_20.peg

Subsystem: Citric acid cycle